De Novo Triacylglycerol Biosynthesis TG(18:0/20:5(5Z,8Z,11Z,14Z,17Z)/18:3(6Z,9Z,12Z)) (SMP0152502)

Organism: Bos taurus
Category: Metabolite Pathway / Metabolic
Propagated by homology from SMP0018804

Reactions among these elements
1. Dihydroxyacetone phosphate + NADH => Glycerol 3-phosphate + NAD; catalysed by Glycerol-3-phosphate dehydrogenase [NAD(+)], cytoplasmic (GPD1)
2. Stearoyl-CoA + Glycerol 3-phosphate => Coenzyme A + LysoPA(18:0/0:0); catalysed by Glycerol-3-phosphate acyltransferase (GNPAT), glycerol-3-phosphate acyltransferase
3. LysoPA(18:0/0:0) + Eicosapentaenoyl-CoA => Coenzyme A + PA(18:0/20:5(5Z,8Z,11Z,14Z,17Z)); catalysed by 1-Acyl-sn-glycerol-3-phosphate acyltransferase (AGPAT1)
4. PA(18:0/20:5(5Z,8Z,11Z,14Z,17Z)) + Water => DG(18:0/20:5(5Z,8Z,11Z,14Z,17Z)/0:0) + Phosphate; catalysed by Phosphatidate phosphatase
5. DG(18:0/20:5(5Z,8Z,11Z,14Z,17Z)/0:0) + γ-Linolenoyl-CoA => TG(18:0/20:5(5Z,8Z,11Z,14Z,17Z)/18:3(6Z,9Z,12Z)) + Coenzyme A; catalysed by Diacylglycerol O-acyltransferase

Proteins
Glycerol-3-phosphate dehydrogenase [NAD(+)], cytoplasmic (GPD1, Q5EA88)

Metabolites
Coenzyme A; DG(18:0/20:5(5Z,8Z,11Z,14Z,17Z)/0:0); Dihydroxyacetone phosphate; Eicosapentaenoyl-CoA; Glycerol 3-phosphate; Hydrogen Ion; LysoPA(18:0/0:0); NAD; NADH; PA(18:0/20:5(5Z,8Z,11Z,14Z,17Z)); Phosphate; Stearoyl-CoA; TG(18:0/20:5(5Z,8Z,11Z,14Z,17Z)/18:3(6Z,9Z,12Z)); Water; γ-Linolenoyl-CoA

Description
A triglyceride (TG, triacylglycerol, TAG, or triacylglyceride) is an ester derived from glycerol and three fatty acids. Triglycerides are the main constituents of body fat in humans and other animals, as well as vegetable fat. They are also present in the blood to enable the bidirectional transference of adipose fat and blood glucose from the liver, and are a major component of human skin oils. (Wikipedia) De novo biosynthesis of triglycerides is also known as the phosphatidic acid pathway, and it is mainly associated with the liver and adipose tissue. All membrane-localized enzymes are coloured dark green in the image. First, dihydroxyacetone phosphate (or glycerone phosphate) from glycolysis is used by the cytosolic enzyme glycerol-3-phosphate dehydrogenase [NAD(+)] to synthesize sn-glycerol 3-phosphate. Second, the mitochondrial outer membrane enzyme glycerol-3-phosphate acyltransferase esterifies an acyl-group to the sn-1 position of sn-glycerol 3-phosphate to form 1-acyl-sn-glycerol 3-phosphate (lysophosphatidic acid or LPA). The next three steps are localized to the endoplasmic reticulum membrane. The enzyme 1-acyl-sn-glycerol-3-phosphate acyltransferase converts LPA into phosphatidic acid (1,2-diacyl-sn-glycerol 3-phosphate) by esterifying an acyl-group to the sn-2 position of the glycerol backbone. Next, magnesium-dependent phosphatidate phosphatase catalyzes the conversion of phosphatidic acid into diacylglycerol. Last, the enzyme diacylglycerol O-acyltransferase synthesizes triacylglycerol from diacylglycerol and a fatty acyl-CoA.

References
PMID 16305752, PMID 16276094, PMID 11860120, PMID 19393038, PMID 11827942, PMID 12077321